One subsystem of . (ModelSEED/MicrobiomeNotebooks), a genome-scale metabolic model of Clostridium sp. ATCC 29733: 16 reactions and 13 genes.
The model file names no subsystems; reactions are grouped by the subsystem or pathway that their identifiers have in BiGG, VMH, KEGG or MetaCyc, so a group may be only a fragment of its pathway.

reaction | equation | compartment | EC | gene rule | PMID
Nicotinamide ribonucleotide phosphohydrolase | H2O + Nicotinamide ribonucleotide → Phosphate + N-Ribosylnicotinamide | cytosol | 3.1.3.5 | LBOGMJ_12890 | -
N-Ribosylnicotinamide:orthophosphate ribosyltransferase | Phosphate + N-Ribosylnicotinamide ⇌ H+ + Nicotinamide + Ribose 1-phosphate | cytosol | 2.4.2.1 | LBOGMJ_04295 or LBOGMJ_10400 or LBOGMJ_10405 or LBOGMJ_13385 | -
Nicotinamide amidohydrolase | H2O + Nicotinamide → NH3 + Niacin | cytosol | 3.5.1.19, 3.5.1.4 | LBOGMJ_07345 | -
nicotinic acid mononucleotide pyrophosphorylase | H2O + ATP + PRPP + Niacin → ADP + Phosphate + PPi + H+ + Nicotinate ribonucleotide | cytosol | 2.4.2.11, 6.3.4.21 | LBOGMJ_01965 | -
Nicotinate D-ribonucleotide phosphohydrolase | H2O + Nicotinate ribonucleotide → Phosphate + Nicotinate D-ribonucleoside | cytosol | 3.1.3.5 | LBOGMJ_12890 or LBOGMJ_12550 | -
Nicotinate D-ribonucleoside:orthophosphate ribosyltransferase | Phosphate + Nicotinate D-ribonucleoside ⇌ H+ + Niacin + Ribose 1-phosphate | cytosol | 2.4.2.1 | LBOGMJ_04295 or LBOGMJ_10400 or LBOGMJ_10405 or LBOGMJ_13385 | -
Nicotinate D-ribonucleotide:diphosphate phosphoribosyltransferase | PPi + Nicotinate ribonucleotide ⇌ PRPP + Niacin | cytosol | 2.4.2.11 | LBOGMJ_01965 | -
Nicotinate-nucleotide:pyrophosphate phosphoribosyltransferase (carboxylating) | H+ + PRPP + Quinolinate → CO2 + PPi + Nicotinate ribonucleotide | cytosol | 2.4.2.19 | - | -
Nicotinamide-D-ribonucleotide amidohydrolase | H2O + Nicotinamide ribonucleotide ⇌ NH3 + Nicotinate ribonucleotide | cytosol | 3.5.1.42 | LBOGMJ_12970 | -
ATP:nicotinamide-nucleotide adenylyltransferase | ATP + Nicotinate ribonucleotide ⇌ PPi + Deamido-NAD | cytosol | 2.7.7.1, 2.7.7.18 | LBOGMJ_05520 | -
Deamido-NAD+:L-glutamine amido-ligase (AMP-forming) | H2O + ATP + L-Glutamine + Deamido-NAD → NAD + PPi + AMP + L-Glutamate + 2 H+ | cytosol | 6.3.5.1 | LBOGMJ_05635 or LBOGMJ_07040 | -
deamido-NAD+:ammonia ligase (AMP-forming) | ATP + NH3 + Deamido-NAD → NAD + PPi + AMP + 2 H+ | cytosol | 6.3.1.5, 6.3.5.1 | LBOGMJ_05635 or LBOGMJ_07040 | -
ATP:nicotinamide-nucleotide adenylyltransferase | ATP + Nicotinamide ribonucleotide → NAD + PPi | cytosol | 2.7.7.1, 2.7.7.18 | LBOGMJ_05520 | -
ATP:NAD+ 2'-phosphotransferase | ATP + NAD ⇌ NADP + ADP + H+ | cytosol | 2.7.1.23 | LBOGMJ_03855 | -
L-aspartate:oxygen oxidoreductase | O2 + L-Aspartate → H2O2 + H+ + Iminoaspartate | cytosol | 1.4.3.16 | - | -
glycerone phosphate:iminosuccinate alkyltransferase (cyclizing) | Iminoaspartate + Glycerone-phosphate → 2 H2O + Phosphate + Quinolinate | cytosol | 2.5.1.72 | - | -

Subsystem: Nicotinate and nicotinamide metabolism